MegaModel for ASV00027 from 2 GCFs (ModelSEED/ProjectNotebooks): Valine, leucine, and isoleucine metabolism
Organism: an organism or community that the file does not name
18 reactions and 14 genes.
The model file names no subsystems; reactions are grouped by the subsystem or pathway that their identifiers have in BiGG, VMH, KEGG or MetaCyc, so a group may be only a fragment of its pathway.

- (R)-2,3-Dihydroxy-3-methylbutanoate -> 3-methyl-2-oxobutanoate + H2O in the cytosol. dihydroxy-acid dehydratase (2,3-dihydroxy-3-methylbutanoate) (EC 4.2.1.9), encoded by 762966.3.1267.peg. MetaNetX MNXR68691.
- 3-Carboxy-3-hydroxy-4-methylpentanoate + CoA + H+ <-> 3-methyl-2-oxobutanoate + Acetyl-CoA + H2O in the cytosol. 3-methyl-2-oxobutanoate synthase (EC 2.3.3.13, 4.1.3.12), encoded by 762966.3.1953.peg. MetaNetX MNXR3135.
- L-valine + 2-Oxoglutarate <-> 3-methyl-2-oxobutanoate + L-glutamate in the cytosol. Valine Transaminase (EC 2.6.1.42, 2.6.1.6), encoded by 762966.3.2256_18.peg. KEGG R01214; MetaNetX MNXR96230.
- L-isoleucine + 2-Oxoglutarate <-> 3-methyl-2-oxopentanoate + L-glutamate in the cytosol. Isoleucine Transaminase (EC 2.6.1.42), encoded by 762966.3.2256_18.peg. Rhea 24804; KEGG R02199; MetaNetX MNXR96228.
- 2-Oxoglutarate + L-leucine <-> 4-methyl-2-oxopentanoate + L-glutamate in the cytosol. Leucine Transaminase (EC 2.6.1.42, 2.6.1.6, 2.6.1.67), encoded by 762966.3.2256_18.peg. Rhea 18324; KEGG R01090; MetaNetX MNXR96229.
- 3-Carboxy-2-hydroxy-4-methylpentanoate + NAD+ <-> 3-Carboxy-4-methyl-2-oxopentanoate + H+ + NADH in the cytosol. 3-isopropylmalate dehydrogenase (EC 1.1.1.85), encoded by 762966.3.2036.peg. MetaNetX MNXR3132.
- 3-Carboxy-4-methyl-2-oxopentanoate + H+ -> 4-methyl-2-oxopentanoate + CO2 in the cytosol. 2-Oxo-4-methyl-3-carboxypentanoate decarboxylation (EC 1.1.1.85), no gene assigned. MetaNetX MNXR3962.
- 3-Carboxy-2-hydroxy-4-methylpentanoate <-> 2-Isopropylmaleate + H2O in the cytosol. 3-isopropylmalate dehydratase (EC 4.2.1.33), encoded by 762966.3.1284_16.peg or 762966.3.1285_15.peg or 762966.3.2037_16.peg or 762966.3.2038_15.peg. MetaNetX MNXR3134.
- 2-Isopropylmaleate + H2O <-> 3-Carboxy-3-hydroxy-4-methylpentanoate in the cytosol. 2-isopropylmalate hydratase (EC 4.2.1.33), encoded by 762966.3.1284_16.peg or 762966.3.1285_15.peg or 762966.3.2037_16.peg or 762966.3.2038_15.peg. MetaNetX MNXR3133.
- (R)-2,3-Dihydroxy-3-methylbutanoate + NADP+ <-> (S)-2-Acetolactate + H+ + NADPH in the cytosol. ketol-acid reductoisomerase (2,3-dihydroxy-3-methylbutanoate) (EC 1.1.1.86), encoded by 762966.3.37.peg. MetaNetX MNXR69294.
- (S)-2-Acetolactate <-> 2-Oxo-3-hydroxyisovalerate in the cytosol. (S)-2-Acetolactate isomerase (EC 5.4.99.3, 1.1.1.86), encoded by 762966.3.37.peg. MetaNetX MNXR74397.
- (R)-2,3-Dihydroxy-3-methylbutanoate + NADP+ <-> 2-Oxo-3-hydroxyisovalerate + H+ + NADPH in the cytosol. ketol-acid reductoisomerase (2,3-dihydroxy-3-methylbutanoate) (EC 1.1.1.86), encoded by 762966.3.37.peg. MetaNetX MNXR74267.
- L-threonine -> 2-Oxobutanoate + Ammonium in the cytosol. L-Threonine Deaminase (EC 4.3.1.19), encoded by 762966.3.2405_1.peg or 762966.3.319_3.peg. KEGG R00996; MetaNetX MNXR104714.
- 2-Oxobutanoate + Hydroxy ethyl Thiamin diphosphate <-> (S)-2-Aceto-2-hydroxybutanoate + Thiamine diphosphate in the cytosol. (S)-2-Aceto-2-hydroxybutanoate pyruvate-lyase (carboxylating) (EC 2.2.1.6), encoded by 762966.3.38_7.peg or 762966.3.39_6.peg. MetaNetX MNXR79679.
- (S)-2-Aceto-2-hydroxybutanoate <-> (R)-3-Hydroxy-3-methyl-2-oxopentanoate in the cytosol. (S)-2-Aceto-2-hydroxybutanoate isomerase (EC 1.1.1.86, 5.4.99.3), encoded by g.3277.peg.1484 or g.3277.peg.1484. MetaNetX MNXR76597.
- (R)-2,3-Dihydroxy-3-methylpentanoate + NADP+ <-> (R)-3-Hydroxy-3-methyl-2-oxopentanoate + H+ + NADPH in the cytosol. (R)-2,3-Dihydroxy-3-methylpentanoate:NADP+ oxidoreductase (EC 1.1.1.86), encoded by g.3277.peg.1484 or g.3277.peg.1484. MetaNetX MNXR83171.
- (S)-2-Aceto-2-hydroxybutanoate + H+ + NADPH <-> (R)-2,3-Dihydroxy-3-methylpentanoate + NADP+ in the cytosol. ketol-acid reductoisomerase (2-Acetolactate) (EC 1.1.1.86), encoded by 762966.3.37.peg.
- (R)-2,3-Dihydroxy-3-methylpentanoate -> 3-methyl-2-oxopentanoate + H2O in the cytosol. Dihydroxy-acid dehydratase (2,3-dihydroxy-3-methylpentanoate) (EC 4.2.1.9), encoded by 762966.3.1267.peg. MetaNetX MNXR79704.

Genes: g.3277.peg.1484, 762966.3.1953.peg, 762966.3.38_7.peg, 762966.3.39_6.peg, 762966.3.37.peg, 762966.3.1267.peg, 762966.3.2256_18.peg, 762966.3.2036.peg, 762966.3.1284_16.peg, 762966.3.1285_15.peg, 762966.3.2037_16.peg, 762966.3.2038_15.peg, 762966.3.2405_1.peg, 762966.3.319_3.peg